Path2Models BMID000000141717: Alanine, aspartate and glutamate metabolism
Organism: Flavobacterium branchiophilum (strain FL-15)
26 reactions and 49 genes.
The model assigns no subsystems; reactions are grouped by the KEGG pathway of their KEGG reaction, so a group may be only a fragment of its pathway. Arrows are two-way because the pipeline did not curate directions.

1. 5-phosphoribosylamine:diphosphate phospho-alpha-D-ribosyltransferase (glutamate-amidating), EC 2.4.2.14
   H2O + L-glutamine zwitterion + 5-phosphoribosyl diphosphate ⇌ diphosphate(3-) + 5-phosphonato-D-ribosylaminium(1-) + L-glutamate  (intracellular)
   Genes: FBFL15_2992 or MetaCyc_GHGD_2922_MONOMER or MetaCyc_GHGD_2992_MONOMER
   KEGG R01072

2. hydrogen-carbonate:L-glutamine amido-ligase (ADP-forming, carbamate-phosphorylating), EC 6.3.5.5
   H2O + 2 ATP + L-glutamine zwitterion + bicarbonate ⇌ 2 H(+) + carbamoyl phosphate(2-) + 2 ADP + L-glutamate + phosphate  (intracellular)
   Genes: FBFL15_0851 or FBFL15_2543 or MetaCyc_GHGD_851_MONOMER or MetaCyc_GHGD_2543_MONOMER
   KEGG R00575

3. carbamoyl-phosphate:L-aspartate carbamoyltransferase, EC 2.1.3.2
   H(+) + N-carbamoyl-L-aspartate(2-) + phosphate ⇌ carbamoyl phosphate(2-) + L-aspartate(1-)  (intracellular)
   Genes: FBFL15_2165 or MetaCyc_GHGD_2165_MONOMER
   KEGG R01397

4. IMP:L-aspartate ligase (GDP-forming), EC 6.3.4.4
   H(+) + IMP(2-) + L-aspartate(1-) + GTP ⇌ 2 H(+) + GDP(2-) + N(6)-(1,2-dicarboxylatoethyl)-AMP(4-) + phosphate  (intracellular)
   Genes: FBFL15_0797 or MetaCyc_GHGD_797_MONOMER
   KEGG R01135

5. N6-(1,2-dicarboxyethyl)AMP AMP-lyase (fumarate-forming), EC 4.3.2.2
   AMP + fumarate(2-) ⇌ N(6)-(1,2-dicarboxylatoethyl)-AMP(4-)  (intracellular)
   Genes: FBFL15_1551 or MetaCyc_GHGD_1551_MONOMER
   KEGG R01083

6. L-aspartate:L-glutamine amido-ligase (AMP-forming), EC 6.3.5.4
   H2O + ATP + L-glutamine zwitterion + L-aspartate(1-) ⇌ H(+) + diphosphate(3-) + AMP + L-asparagine zwitterion + L-glutamate  (intracellular)
   Genes: FBFL15_0890 or FBFL15_1042 or FBFL15_1430 or FBFL15_0478 or FBFL15_1969 or MetaCyc_GHGD_890_MONOMER or MetaCyc_GHGD_1042_MONOMER or MetaCyc_GHGD_1430_MONOMER
   KEGG R00578

7. L-Asparagine amidohydrolase, EC 3.5.1.1, 3.5.1.38, 3.5.5.4
   NH4(+) + L-aspartate(1-) ⇌ L-asparagine zwitterion + H2O  (intracellular)
   Genes: FBFL15_0478 or FBFL15_0890 or FBFL15_1042 or FBFL15_1430 or MetaCyc_GHGD_478_MONOMER
   KEGG R00485

8. L-aspartate:ammonia ligase (AMP-forming), EC 6.3.1.1, 6.3.5.4
   H(+) + diphosphate(3-) + AMP + L-asparagine zwitterion ⇌ NH4(+) + ATP + L-aspartate(1-)  (intracellular)
   Genes: FBFL15_0478 or FBFL15_0890 or FBFL15_1042 or FBFL15_1430 or MetaCyc_GHGD_890_MONOMER or MetaCyc_GHGD_1042_MONOMER or MetaCyc_GHGD_1430_MONOMER
   KEGG R00483

9. L-Aspartate:2-oxoglutarate aminotransferase, EC 2.6.1.1
   oxaloacetate + L-glutamate ⇌ 2-oxoglutarate + L-aspartate(1-)  (intracellular)
   Genes: FBFL15_0639 or FBFL15_1891 or MetaCyc_GHGD_639_MONOMER or MetaCyc_GHGD_1297_MONOMER or MetaCyc_GHGD_1891_MONOMER or MetaCyc_GHGD_2647_MONOMER
   KEGG R00355

10. L-Glutamate:NADP+ oxidoreductase (transaminating), EC 1.4.1.13
   H(+) + 2-oxoglutarate + L-glutamine zwitterion + NADPH ⇌ NADP(+) + 2 L-glutamate  (intracellular)
   Genes: FBFL15_1969 or FBFL15_0639 or FBFL15_1891 or FBFL15_2756 or FBFL15_0890 or FBFL15_1042 or FBFL15_1430 or MetaCyc_GHGD_1969_MONOMER or MetaCyc_GHGD_1970_MONOMER
   KEGG R00114

11. L-glutamate:NAD+ oxidoreductase (transaminating), EC 1.4.1.14
   H(+) + NADH(2-) + 2-oxoglutarate + L-glutamine zwitterion ⇌ NAD(+) + 2 L-glutamate  (intracellular)
   Genes: FBFL15_1969 or FBFL15_0639 or FBFL15_1891 or FBFL15_2756 or FBFL15_0890 or FBFL15_1042 or FBFL15_1430
   KEGG R00093

12. L-Glutamate:NADP+ oxidoreductase (deaminating), EC 1.4.1.13, 1.4.1.2, 1.4.1.3, 1.4.1.4
   H2O + NADP(+) + L-glutamate ⇌ H(+) + NH4(+) + 2-oxoglutarate + NADPH  (intracellular)
   Genes: FBFL15_2756 or FBFL15_0639 or FBFL15_1891 or FBFL15_1969 or MetaCyc_GHGD_1969_MONOMER or MetaCyc_GHGD_1970_MONOMER or MetaCyc_GHGD_2756_MONOMER
   KEGG R00248

13. L-glutamate:NAD+ oxidoreductase (deaminating), EC 1.4.1.2, 1.4.1.3, 1.4.1.4
   H2O + NAD(+) + L-glutamate ⇌ H(+) + NADH(2-) + NH4(+) + 2-oxoglutarate  (intracellular)
   Genes: FBFL15_2756 or FBFL15_0639 or FBFL15_1891 or FBFL15_1969
   KEGG R00243

14. L-Alanine:2-oxoglutarate aminotransferase, EC 2.6.1.2
   pyruvate + L-glutamate ⇌ 2-oxoglutarate + L-alanine zwitterion  (intracellular)
   Genes: FBFL15_0948 or FBFL15_2703
   KEGG R00258

15. L-Alanine:NAD+ oxidoreductase (deaminating), EC 1.4.1.1
   H2O + L-alanine zwitterion + NAD(+) ⇌ H(+) + NADH(2-) + NH4(+) + pyruvate  (intracellular)
   Genes: FBFL15_0948 or FBFL15_2703 or MetaCyc_GHGD_948_MONOMER or MetaCyc_GHGD_2703_MONOMER
   KEGG R00396

16. Succinate-semialdehyde:NAD+ oxidoreductase, EC 1.2.1.16, 1.2.1.24
   2 H(+) + NADH(2-) + succinate(2-) ⇌ 4-oxobutanoate + H2O + NAD(+)  (intracellular)
   Genes: FBFL15_1066
   KEGG R00713

17. (S)-1-pyrroline-5-carboxylate:NAD+ oxidoreductase, EC 1.5.1.-, 1.5.1.12
   2 H2O + (S)-1-pyrroline-5-carboxylate + NAD(+) ⇌ H(+) + NADH(2-) + L-glutamate  (intracellular)
   Genes: FBFL15_0558
   KEGG R00707

18. L-Glutamate:ammonia ligase (ADP-forming), EC 6.3.1.2
   H(+) + L-glutamine zwitterion + ADP + phosphate ⇌ NH4(+) + ATP + L-glutamate  (intracellular)
   Genes: FBFL15_1429 or MetaCyc_GHGD_1429_MONOMER
   KEGG R00253

19. (S)-1-pyrroline-5-carboxylate:NADP+ oxidoreductase, EC 1.5.1.12
   2 H2O + (S)-1-pyrroline-5-carboxylate + NADP(+) ⇌ H(+) + NADPH + L-glutamate  (intracellular)
   Genes: FBFL15_0558 or MetaCyc_GHGD_558_MONOMER
   KEGG R00708

20. L-glutamine:D-fructose-6-phosphate isomerase (deaminating), EC 2.6.1.16
   L-glutamine zwitterion + beta-D-fructofuranose 6-phosphate(2-) ⇌ 2-ammonio-2-deoxy-D-glucopyranose 6-phosphate(1-) + L-glutamate  (intracellular)
   Genes: FBFL15_2768 or FBFL15_1552 or MetaCyc_GHGD_2768_MONOMER
   KEGG R00768

21. L-Glutamine amidohydrolase, EC 1.4.1.13, 1.4.7.1, 3.5.1.2, 3.5.1.38, 4.3.3.6, 6.3.5.4, 6.3.5.5
   H2O + L-glutamine zwitterion ⇌ NH4(+) + L-glutamate  (intracellular)
   Genes: FBFL15_1429 or MetaCyc_GHGD_851_MONOMER or MetaCyc_GHGD_890_MONOMER or MetaCyc_GHGD_1042_MONOMER or MetaCyc_GHGD_1430_MONOMER or MetaCyc_GHGD_1969_MONOMER or MetaCyc_GHGD_1970_MONOMER or MetaCyc_GHGD_2483_MONOMER or MetaCyc_GHGD_2543_MONOMER
   KEGG R00256

22. Succinate-semialdehyde:NADP+ oxidoreductase, EC 1.2.1.16, 1.2.1.79
   2 H(+) + succinate(2-) + NADPH ⇌ 4-oxobutanoate + H2O + NADP(+)  (intracellular)
   Genes: FBFL15_1066
   KEGG R00714

23. L-Alanine:glyoxylate aminotransferase, EC 2.6.1.44
   pyruvate + glycine ⇌ L-alanine zwitterion + glyoxylate  (intracellular)
   Genes: FBFL15_0948 or FBFL15_2703
   KEGG R00369

24. L-alanine:oxaloacetate aminotransferase, EC 2.6.1.12
   pyruvate + L-aspartate(1-) ⇌ L-alanine zwitterion + oxaloacetate  (intracellular)
   Genes: FBFL15_0948 or FBFL15_2703
   KEGG R00400

25. L-Citrulline:L-aspartate ligase (AMP-forming), EC 6.3.4.5
   H(+) + diphosphate(3-) + AMP + (N(omega)-L-arginino)succinate(1-) ⇌ L-citrulline zwitterion + ATP + L-aspartate(1-)  (intracellular)
   Genes: FBFL15_2064 or MetaCyc_GHGD_2064_MONOMER
   KEGG R01954

26. 2-(Nomega-L-arginino)succinate arginine-lyase (fumarate-forming), EC 4.3.2.1
   L-argininium(1+) + fumarate(2-) ⇌ (N(omega)-L-arginino)succinate(1-)  (intracellular)
   Genes: FBFL15_2072 or MetaCyc_GHGD_2072_MONOMER
   KEGG R01086